Organism: Homo sapiens
Category: Metabolic

## Summary
A triglyceride (TG, triacylglycerol, TAG, or triacylglyceride) is an ester derived from glycerol and three fatty acids. Triglycerides are the main constituents of body fat in humans and other animals, as well as vegetable fat. They are also present in the blood to enable the bidirectional transference of adipose fat and blood glucose from the liver, and are a major component of human skin oils. (Wikipedia) De novo biosynthesis of triglycerides is also known as the phosphatidic acid pathway, and it is mainly associated with the liver and adipose tissue. All membrane-localized enzymes are coloured dark green in the image. First, dihydroxyacetone phosphate (or glycerone phosphate) from glycolysis is used by the cytosolic enzyme glycerol-3-phosphate dehydrogenase [NAD(+)] to synthesize sn-glycerol 3-phosphate. Second, the mitochondrial outer membrane enzyme glycerol-3-phosphate acyltransferase esterifies an acyl-group to the sn-1 position of sn-glycerol 3-phosphate to form 1-acyl-sn-glycerol 3-phosphate (lysophosphatidic acid or LPA). The next three steps are localized to the endoplasmic reticulum membrane. The enzyme 1-acyl-sn-glycerol-3-phosphate acyltransferase converts LPA into phosphatidic acid (1,2-diacyl-sn-glycerol 3-phosphate) by esterifying an acyl-group to the sn-2 position of the glycerol backbone. Next, magnesium-dependent phosphatidate phosphatase catalyzes the conversion of phosphatidic acid into diacylglycerol. Last, the enzyme diacylglycerol O-acyltransferase synthesizes triacylglycerol from diacylglycerol and a fatty acyl-CoA.

## Proteins
Glycerol-3-phosphate acyltransferase 1, mitochondrial (GPAM, Q9HCL2); Glycerol-3-phosphate dehydrogenase [NAD(+)], cytoplasmic (GPD1, P21695); 1-acyl-sn-glycerol-3-phosphate acyltransferase alpha (AGPAT1, Q99943); Diacylglycerol O-acyltransferase 1 (DGAT1, O75907); Phosphatidate phosphatase LPIN1 (LPIN1, Q14693)

## Metabolites
Coenzyme A; DG(18:2(9Z,12Z)/22:2(13Z,16Z)/0:0); Dihydroxyacetone phosphate; Docosadienoyl-CoA; Eicosapentaenoyl-CoA; Glycerol 3-phosphate; Hydrogen Ion; LPA(18:2(9Z,12Z)/0:0); Linoleoyl-CoA; NAD; NADH; PA(18:2(9Z,12Z)/22:2(13Z,16Z)); Phosphate; TG(18:2(9Z,12Z)/22:2(13Z,16Z)/20:5(5Z,8Z,11Z,14Z,17Z)); Water

## Steps
1. NADH + Dihydroxyacetone phosphate + Hydrogen Ion => NAD + Glycerol 3-phosphate; catalysed by Glycerol-3-phosphate dehydrogenase [NAD(+)], cytoplasmic (GPD1)
2. Linoleoyl-CoA + Glycerol 3-phosphate => Coenzyme A + LPA(18:2(9Z,12Z)/0:0); catalysed by Glycerol-3-phosphate acyltransferase 1, mitochondrial (GPAM)
3. LPA(18:2(9Z,12Z)/0:0) + Docosadienoyl-CoA => Coenzyme A + PA(18:2(9Z,12Z)/22:2(13Z,16Z)); catalysed by 1-acyl-sn-glycerol-3-phosphate acyltransferase alpha (AGPAT1)
4. PA(18:2(9Z,12Z)/22:2(13Z,16Z)) + Water => DG(18:2(9Z,12Z)/22:2(13Z,16Z)/0:0) + Phosphate; catalysed by Phosphatidate phosphatase LPIN1 (LPIN1)
5. DG(18:2(9Z,12Z)/22:2(13Z,16Z)/0:0) + Eicosapentaenoyl-CoA => Coenzyme A + TG(18:2(9Z,12Z)/22:2(13Z,16Z)/20:5(5Z,8Z,11Z,14Z,17Z)); catalysed by Diacylglycerol O-acyltransferase 1 (DGAT1)

## Linked pathways
Glycolysis via Dihydroxyacetone phosphate

## References
PMID 18238778, PMID 21873652, PMID 16214399, PMID 8944226, PMID 24549054, PMID 7772607, PMID 14702039, PMID 17974005

Pathway: De Novo Triacylglycerol Biosynthesis TG(18:2(9Z,12Z)/22:2(13Z,16Z)/20:5(5Z,8Z,11Z,14Z,17Z)) (SMP0024325, PW025200)